KBase model GCF_000247605.1: Methane metabolism
Organism: Acetobacterium woodii DSM 1030
3 reactions and 8 genes.
The model file names no subsystems; reactions are grouped by the subsystem or pathway that their identifiers have in BiGG, VMH, KEGG or MetaCyc, so a group may be only a fragment of its pathway.

1. ATP:D-fructose-6-phosphate 1-phosphotransferase (rxn00545_c0), EC 2.7.1.11
   ATP + D-fructose-6-phosphate ⇌ ADP + H+ + D-fructose-1,6-bisphosphate  (cytosol)
   Genes: AWO_RS06590

2. D-Fructose-1,6-bisphosphate 1-phosphohydrolase (rxn00549_c0), EC 3.1.3.11
   H2O + D-fructose-1,6-bisphosphate → Phosphate + D-fructose-6-phosphate  (cytosol)
   Genes: AWO_RS04080

3. D-fructose-1,6-bisphosphate D-glyceraldehyde-3-phosphate-lyase (glycerone-phosphate-forming) (rxn00786_c0), EC 4.1.2.13
   D-fructose-1,6-bisphosphate ⇌ Glycerone-phosphate + Glyceraldehyde3-phosphate  (cytosol)
   Genes: (AWO_RS06495 and AWO_RS09140 and AWO_RS05620 and AWO_RS06445 and AWO_RS11980) or AWO_RS16945

Genes: AWO_RS06590, AWO_RS04080, AWO_RS06495, AWO_RS09140, AWO_RS05620, AWO_RS06445, AWO_RS11980, AWO_RS16945